AGORA2 Acinetobacter baumannii NIPH 290: Urea cycle
Organism: Acinetobacter baumannii NIPH 290
7 reactions and 9 genes.

- Acetyl-CoA + L-glutamate -> N-acetyl-L-glutamate(2-) + Coenzyme A + proton in the cytosol. N-acetylglutamate synthase (EC 2.3.1.1), encoded by 1217631.3.2297_1.peg or 1217631.3.3055_19_1.peg or 1217631.3.3055_19_1.peg or 1217631.3.3715_1.peg.
- N(2)-acetyl-L-ornithine + Water <-> Acetate + Ornithine in the cytosol. Acetylornithine deacetylase, reversible (EC 3.5.1.14, 3.5.1.16), encoded by 1217631.3.1730_8.peg or 1217631.3.206_14.peg or 1217631.3.2569_10.peg or 1217631.3.345_10.peg.
- Carbamoyl phosphate + Ornithine <-> L-citrulline + proton + hydrogenphosphate in the cytosol. ornithine carbamoyltransferase (EC 2.1.3.3), encoded by 1217631.3.1680_21.peg.
- proton + Ornithine -> Carbon dioxide + Putrescine in the cytosol. Ornithine Decarboxylase (EC 4.1.1.17), no gene assigned.
- S-Adenosylmethioninamine + Putrescine -> 5-Methylthioadenosine + proton + Spermidine in the cytosol. Spermidine Synthase (EC 2.5.1.16), no gene assigned.
- 2-acetamido-5-oxopentanoate + Nicotinamide adenine dinucleotide phosphate + hydrogenphosphate <-> N-acetyl-L-gamma-glutamyl phosphate(3-) + proton + Nicotinamide adenine dinucleotide phosphate - reduced in the cytosol. N-acetyl-g-glutamyl-phosphate reductase (EC 1.2.1.38), encoded by 1217631.3.2887.peg.
- L-Glutamate 5-semialdehyde -> 1-Pyrroline-5-carboxylate + Water + proton in the cytosol. L-Glutamate 5-Semialdehyde Dehydratase (Spontaneous), no gene assigned.